One subsystem of Gut microbiome atlas model msp_0083, a genome-scale metabolic model of Parabacteroides johnsonii (metagenomic species pangenome msp_0083): 19 reactions.
The model file names no subsystems; reactions are grouped by the subsystem or pathway that their identifiers have in BiGG, VMH, KEGG or MetaCyc, so a group may be only a fragment of its pathway.

1. sn-Glycero-3-phosphocholine glycerophosphohydrolase, EC 3.1.4.2, 3.1.4.46
   H2O + Glycerophosphocholine → Glycerol-3-phosphate + Choline  (cytosol)

2. sn-Glycerol-3-phosphate:(acceptor) 2-oxidoreductase, EC 1.1.99.5
   FAD + Glycerol-3-phosphate ⇌ Glycerone-phosphate + FADH2  (cytosol)

3. sn-Glycerol-3-phosphate:NAD+ 2-oxidoreductase, EC 1.1.1.8, 1.1.1.94, 1.1.1.261
   NADH + H+ + Glycerone-phosphate → NAD + Glycerol-3-phosphate  (cytosol)

4. CTP:sn-glycerol-3-phosphate cytidylyltransferase, EC 2.7.7.39
   CTP + Glycerol-3-phosphate ⇌ PPi + CDPglycerol  (cytosol)

5. CDPglycerol phosphoglycerohydrolase, EC 3.6.1.16
   H2O + CDPglycerol → CMP + Glycerol-3-phosphate  (cytosol)

6. CDPdiacylglycerol:sn-glycerol-3-phosphate 3-phosphatidyltransferase, EC 2.7.8.5
   Glycerol-3-phosphate + CDP-diacylglycerol → CMP + Phosphatidylglycerophosphate  (cytosol)

7. Phosphatidylglycerophosphate phosphohydrolase, EC 3.1.3.27
   H2O + Phosphatidylglycerophosphate → Phosphate + H+ + Phosphatidylglycerol  (cytosol)

8. Phosphatidylglycerol cholinephosphohydrolase, EC 3.1.4.3
   H2O + Phosphatidylglycerol → Glycerol-3-phosphate + 1,2-Diacyl-sn-glycerol  (cytosol)

9. cardiolipin synthase, EC 2.7.8.-
   2 Phosphatidylglycerol ⇌ Glycerol + Cardiolipin  (cytosol)

10. sn-Glycero-3-phosphoethanolamine glycerophosphohydrolase, EC 3.1.4.2, 3.1.4.46
   H2O + Glycerophosphoethanolamine → Glycerol-3-phosphate + Aminoethanol  (cytosol)

11. Phosphatidylcholine cholinephosphohydrolase, EC 3.1.4.3
   H2O + Lecithin → Phosphocholine + 1,2-Diacyl-sn-glycerol  (cytosol)

12. CTP:choline-phosphate cytidylyltransferase, EC 2.7.7.15
   CTP + Phosphocholine ⇌ PPi + CDPcholine  (cytosol)

13. CTP:phosphatidate cytidyltransferase, EC 2.7.7.41
   CTP + 1,2-diacyl-sn-glycerol 3-phosphate ⇌ PPi + CDP-diacylglycerol  (cytosol)

14. Phsophatidyl-L-serine carboxy-lyase, EC 4.1.1.65
   H+ + ps_BS → CO2 + Phosphatidylethanolamine  (cytosol)

15. Phosphatidylethanolamine cholinephosphohydrolase, EC 3.1.4.3
   H2O + H+ + Phosphatidylethanolamine → Phosphoethanolamine + 1,2-Diacyl-sn-glycerol  (cytosol)

16. Phosphatidylethanolamine 1-acylhydrolase, EC 3.1.1.32
   H2O + Phosphatidylethanolamine → Carboxylic acid + H+ + L-1-Lysophosphatidylethanolamine  (cytosol)

17. S-Adenosyl-L-methionine:phosphatidylethanolamine N-methyltransferase, EC 2.1.1.17
   S-Adenosyl-L-methionine + Phosphatidylethanolamine → S-Adenosyl-homocysteine + H+ + Phosphatidyl-N-methylethanolamine  (cytosol)

18. S-Adenosyl-L-methionine:phosphatidyl-N-methylethanolamine, EC 2.1.1.71
   S-Adenosyl-homocysteine + H+ + Lecithin → S-Adenosyl-L-methionine + Phosphatidyl-N-dimethylethanolamine  (cytosol)

19. S-Adenosyl-L-methionine:phosphatidyl-N-methylethanolamine, EC 2.1.1.71
   S-Adenosyl-L-methionine + Phosphatidyl-N-methylethanolamine ⇌ S-Adenosyl-homocysteine + Phosphatidyl-N-dimethylethanolamine  (cytosol)

Subsystem: Glycerophospholipid metabolism